s phas metabolism in Bifidobacterium animalis
Subsystem of Model Exported from COBRA Toolbox (aitorres2/Analysis-of-Metabolic-Interactions-in-a-Synthetic-Consortium-Including-Butyrogenic-Gut-Microbes), a genome-scale metabolic model of Bifidobacterium animalis. It holds 49 reactions and 1 gene.

reaction | equation | compartment | EC | gene rule | PMID
R 3 Hydroxyacid Acyl CoA Synthetase  C40 | ATP + (R)-3-Hydroxybutanoate + CoA -> (R)-3-Hydroxybutyryl-CoA + AMP + Diphosphate | cytosol | - | - | -
R 3 Hydroxyacid Acyl CoA Synthetase  C100 | 3 hydroxydecanoic acid + ATP + CoA -> (R)-Hydroxydecanoyl-CoA + AMP + Diphosphate | cytosol | - | - | -
R hydroxy acyl CoA thioesterase  C100 | (R)-Hydroxydecanoyl-CoA + H2O -> 3 hydroxydecanoic acid + CoA + H+ | cytosol | - | RVCYZ000324 | -
R 3 Hydroxyacid Acyl CoA Synthetase  C101 | 3 Hydroxy 4Z decenic acid + ATP + CoA -> 3 Hydroxy 4Z decenoyl CoA + AMP + Diphosphate | cytosol | - | - | -
R hydroxy phenyl acyl CoA thioesterase  C101 | 3 Hydroxy 4Z decenoyl CoA + H2O -> 3 Hydroxy 4Z decenic acid + CoA + H+ | cytosol | - | RVCYZ000324 | -
R 3 Hydroxyacid Acyl CoA Synthetase  C120 | 3 Hydroxydodecanoic acid + ATP + CoA -> (R)-3-Hydroxydodecanoyl-CoA + AMP + Diphosphate | cytosol | - | - | -
R hydroxy acyl CoA thioesterase  C120 | (R)-3-Hydroxydodecanoyl-CoA + H2O -> 3 Hydroxydodecanoic acid + CoA + H+ | cytosol | - | RVCYZ000324 | -
R 3 Hydroxyacid Acyl CoA Synthetase  C121 | 3 Hydroxydodecanoic 5 en acid + ATP + CoA -> (R)-Hydroxydodecanoyl-5-en-CoA + AMP + Diphosphate | cytosol | - | - | -
R hydroxy acyl CoA thioesterase  C121 | (R)-Hydroxydodecanoyl-5-en-CoA + H2O -> 3 Hydroxydodecanoic 5 en acid + CoA + H+ | cytosol | - | RVCYZ000324 | -
R 3 Hydroxyacid Acyl CoA Synthetase  C121d6 | 3 Hydroxydodecanoic 6 en acid + ATP + CoA -> 3 hydroxy 6Z dodedecenyl CoA + AMP + Diphosphate | cytosol | - | - | -
R hydroxy acyl CoA thioesterase  C121d6 | 3 hydroxy 6Z dodedecenyl CoA + H2O -> 3 Hydroxydodecanoic 6 en acid + CoA + H+ | cytosol | - | RVCYZ000324 | -
R 3 Hydroxyacid Acyl CoA Synthetase  C140 | 3 Hydroxytetradecanoic acid + ATP + CoA -> (R)-3-hydroxytetradecanoyl-coa + AMP + Diphosphate | cytosol | - | - | -
R hydroxy acyl CoA thioesterase  C140 | (R)-3-hydroxytetradecanoyl-coa + H2O -> 3 Hydroxytetradecanoic acid + CoA + H+ | cytosol | - | RVCYZ000324 | -
R 3 Hydroxyacid Acyl CoA Synthetase  C141 | 3 hydroxy cis myristol 7 en + ATP + CoA -> (R)-3-hydroxy-cis-myristol-7-eoyl-CoA + AMP + Diphosphate | cytosol | - | - | -
R hydroxy acyl CoA thioesterase  C141 | (R)-3-hydroxy-cis-myristol-7-eoyl-CoA + H2O -> 3 hydroxy cis myristol 7 en + CoA + H+ | cytosol | - | RVCYZ000324 | -
R 3 Hydroxyacid Acyl CoA Synthetase  C141 | 3 hydroxy 5Z tetradecenic acid + ATP + CoA -> 3 hydroxy 5Z tetradecenyl CoA + AMP + Diphosphate | cytosol | - | - | -
R hydroxy acyl CoA thioesterase  C141 | 3 hydroxy 5Z tetradecenyl CoA + H2O -> 3 hydroxy 5Z tetradecenic acid + CoA + H+ | cytosol | - | RVCYZ000324 | -
R 3 Hydroxyacid Acyl CoA Synthetase  C142 | 3 hydroxy 5Z 8Z tetradecedienic acid + ATP + CoA -> 3 hydroxy 5Z 8Z tetradecedienyl CoA + AMP + Diphosphate | cytosol | - | - | -
R hydroxy acyl CoA thioesterase  C142 | 3 hydroxy 5Z 8Z tetradecedienyl CoA + H2O -> 3 hydroxy 5Z 8Z tetradecedienic acid + CoA + H+ | cytosol | - | RVCYZ000324 | -
R 3 Hydroxyacid Acyl CoA Synthetase  C160 | 3 Hydroxyhexadecanoic acid + ATP + CoA -> 3 Hydroxyhexadecanoyl CoA + AMP + Diphosphate | cytosol | - | - | -
R hydroxy acyl CoA thioesterase  C160 | 3 Hydroxyhexadecanoyl CoA + H2O -> 3 Hydroxyhexadecanoic acid + CoA + H+ | cytosol | - | RVCYZ000324 | -
R 3 Hydroxyacid Acyl CoA Synthetase  C50 | 3 Hydroxypentanoic acid + ATP + CoA -> 3 Hydroxpypentoyl CoA + AMP + Diphosphate | cytosol | - | - | -
R hydroxy acyl CoA thioesterase  C50 | 3 Hydroxpypentoyl CoA + H2O -> 3 Hydroxypentanoic acid + CoA + H+ | cytosol | - | RVCYZ000324 | -
R 3 Hydroxyacid Acyl CoA Synthetase  C60 | 3 hydroxyhexanoic acid + ATP + CoA -> (R)-Hydroxyhexanoyl-CoA + AMP + Diphosphate | cytosol | - | - | -
R hydroxy acyl CoA thioesterase  C60 | (R)-Hydroxyhexanoyl-CoA + H2O -> 3 hydroxyhexanoic acid + CoA + H+ | cytosol | - | RVCYZ000324 | -
R 3 Hydroxyacid Acyl CoA Synthetase  C70 | 3 hydroxyheptanoic acid + ATP + CoA -> 3 Hydroxyheptanoyl CoA + AMP + Diphosphate | cytosol | - | - | -
R hydroxy acyl CoA thioesterase  C70 | 3 Hydroxyheptanoyl CoA + H2O -> 3 hydroxyheptanoic acid + CoA + H+ | cytosol | - | RVCYZ000324 | -
R 3 Hydroxyacid Acyl CoA Synthetase  C80 | 3 hydroxyoctanoic acid + ATP + CoA -> (R)-Hydroxyoctanoyl-CoA + AMP + Diphosphate | cytosol | - | - | -
R hydroxy acyl CoA thioesterase  C80 | (R)-Hydroxyoctanoyl-CoA + H2O -> 3 hydroxyoctanoic acid + CoA + H+ | cytosol | - | RVCYZ000324 | -
R 3 Hydroxyacid Acyl CoA Synthetase  C90 | 3 hydroxynonanoic acid + ATP + CoA -> 3 Hydroxynonanoyl CoA + AMP + Diphosphate | cytosol | - | - | -
R hydroxy acyl CoA thioesterase  C90 | 3 Hydroxynonanoyl CoA + H2O -> 3 hydroxynonanoic acid + CoA + H+ | cytosol | - | RVCYZ000324 | -
R 3 Hydroxyacid Acyl CoA Synthetase  Phenyl C100 | 3 Hydroxy 10 phenyldecanoic acid + ATP + CoA -> 3 Hydroxyphenyldecanoyl CoA + AMP + Diphosphate | cytosol | - | - | -
R hydroxy phenyl acyl CoA thioesterase  Phenyl C100 | 3 Hydroxyphenyldecanoyl CoA + H2O -> 3 Hydroxy 10 phenyldecanoic acid + CoA + H+ | cytosol | - | RVCYZ000324 | -
R 3 Hydroxyacid Acyl CoA Synthetase  Phenyl C40 | 3 Hydroxyphenylbutanoic acid + ATP + CoA -> 3 Hydroxyphenylbutanoyl CoA + AMP + Diphosphate | cytosol | - | - | -
R hydroxy phenyl acyl CoA thioesterase  Phenyl C40 | 3 Hydroxyphenylbutanoyl CoA + H2O -> 3 Hydroxyphenylbutanoic acid + CoA + H+ | cytosol | - | RVCYZ000324 | -
R 3 Hydroxyacid Acyl CoA Synthetase  Phenyl C50 | 3 Hydroxy 5 phenylpentanoic acic + ATP + CoA -> 3 Hydroxyphenylpentanoyl CoA + AMP + Diphosphate | cytosol | - | - | -
R hydroxy phenyl acyl CoA thioesterase  Phenyl C50 | 3 Hydroxyphenylpentanoyl CoA + H2O -> 3 Hydroxy 5 phenylpentanoic acic + CoA + H+ | cytosol | - | RVCYZ000324 | -
R 3 Hydroxyacid Acyl CoA Synthetase  Phenyl C60 | 3 Hydroxy 6 phenylhexanoic acid + ATP + CoA -> 3 Hydroxyphenylhexanoyl CoA + AMP + Diphosphate | cytosol | - | - | -
R hydroxy phenyl acyl CoA thioesterase  Phenyl C60 | 3 Hydroxyphenylhexanoyl CoA + H2O -> 3 Hydroxy 6 phenylhexanoic acid + CoA + H+ | cytosol | - | RVCYZ000324 | -
R 3 Hydroxyacid Acyl CoA Synthetase  Phenyl C70 | 3 Hydroxy 7 phenylheptanoic acid + ATP + CoA -> 3 Hydroxyphenylheptanoyl CoA + AMP + Diphosphate | cytosol | - | - | -
R hydroxy phenyl acyl CoA thioesterase  Phenyl C70 | 3 Hydroxyphenylheptanoyl CoA + H2O -> 3 Hydroxy 7 phenylheptanoic acid + CoA + H+ | cytosol | - | RVCYZ000324 | -
R 3 Hydroxyacid Acyl CoA Synthetase  Phenyl C80 | 3 Hydroxy 8 phenyloctanoic acid + ATP + CoA -> 3 Hydroxyphenyloctanoyl CoA + AMP + Diphosphate | cytosol | - | - | -
R hydroxy phenyl acyl CoA thioesterase  Phenyl C80 | 3 Hydroxyphenyloctanoyl CoA + H2O -> 3 Hydroxy 8 phenyloctanoic acid + CoA + H+ | cytosol | - | RVCYZ000324 | -
R 3 Hydroxyacid Acyl CoA Synthetase  Phenyl C90 | 3 Hydroxy 9 phenylnonanoic acid + ATP + CoA -> 3 Hydroxyphenylnonanoyl CoA + AMP + Diphosphate | cytosol | - | - | -
R hydroxy phenyl acyl CoA thioesterase  Phenyl C90 | 3 Hydroxyphenylnonanoyl CoA + H2O -> 3 Hydroxy 9 phenylnonanoic acid + CoA + H+ | cytosol | - | RVCYZ000324 | -
R 3 Hydroxyacid Acyl CoA Synthetase  Acetylthio C40 | 3 Hydroxy 4 acetylthiobutanoic acid + ATP + CoA -> 3 Hydroxy 4 acetylthiobutanyl CoA + AMP + Diphosphate | cytosol | - | - | -
R hydroxy acetylthio acyl CoA thioesterase  Acetylthio C40 | 3 Hydroxy 4 acetylthiobutanyl CoA + H2O -> 3 Hydroxy 4 acetylthiobutanoic acid + CoA + H+ | cytosol | - | RVCYZ000324 | -
R 3 Hydroxyacid Acyl CoA Synthetase  Acetylthio C60 | 3 Hydroxy 6acetylthiohexanoic acid + ATP + CoA -> 3 Hydroxy 6 acetylthiohexanoyl CoA + AMP + Diphosphate | cytosol | - | - | -
R hydroxy acetylthio acyl CoA thioesterase  Acetylthio C60 | 3 Hydroxy 6 acetylthiohexanoyl CoA + H2O -> 3 Hydroxy 6acetylthiohexanoic acid + CoA + H+ | cytosol | - | RVCYZ000324 | -